# D-Glucarate and D-Galactarate Degradation (SMP0398532)

Organism: Filifactor alocis ATCC 35896
Category: Metabolite Pathway / Metabolic
Propagated by homology from SMP0000816

## Description
Galactarate is a naturally occurring dicarboxylic acid analog of D-galactose. E. coli can use both diacid sugars galactarate and D-glucarate as the sole source of carbon for growth. The initial step in the degradation of galactarate is its dehydration to 5-dehydro-4-deoxy-D-glucarate(2--) by galactarate dehydratase. Glucaric acid can also be dehydrated by a glucarate dehydratase resulting in water and 5-dehydro-4-deoxy-D-glucarate(2--). The 5-dehydro-4-deoxy-D-glucarate(2--) is then metabolized by a alpha-dehydro-beta-deoxy-D-glucarate aldolase resulting in pyruvic acid and a tartonate semialdehyde. Pyruvic acid interacts with coenzyme A through a NAD driven Pyruvate dehydrogenase complex resulting in a carbon dioxide, an NADH and an acetyl-CoA. The tartronate semialdehyde interacts with a hydrogen ion through a NADPH driven tartronate semialdehyde reductase resulting in a NADP and a glyceric acid. The glyceric acid is phosphorylated by an ATP-driven glycerate kinase 2 resulting in an ADP, a hydrogen ion and a 2-phosphoglyceric acid. The latter compound is dehydrated by an enolase resulting in the release of water and a phosphoenolpyruvic acid. The phosphoenolpyruvic acid interacts with a hydrogen ion through an ADP driven pyruvate kinase resulting in an ATP and a pyruvic acid. The pyruvic acid then interacts with water and an ATP through a phosphoenolpyruvate synthetase resulting in the release of a hydrogen ion, a phosphate, an AMP and a Phosphoenolpyruvic acid.